One subsystem of AGORA 1.03 Streptococcus pleomorphus DSM 20574, a genome-scale metabolic model of Streptococcus pleomorphus DSM 20574: 15 reactions and 12 genes.

1. NAD Kinase, EC 2.7.1.23
   ATP + Nicotinamide adenine dinucleotide -> ADP + proton + Nicotinamide adenine dinucleotide phosphate  (cytosol)
   Genes: g.207294.CDS.1093

2. NAD kinase (dTTP), EC 2.7.1.23
   dTTP + Nicotinamide adenine dinucleotide -> dTDP + proton + Nicotinamide adenine dinucleotide phosphate  (cytosol)
   Genes: g.207294.CDS.1093

3. nicotinamide-nucleotide adenylyltransferase, EC 2.7.7.1, 2.7.7.18
   ATP + proton + NMN -> Nicotinamide adenine dinucleotide + Diphosphate  (cytosol)
   Genes: g.207294.CDS.1226

4. NMN phosphatase
   ADP + proton + NMN -> ATP + N-Ribosylnicotinamide  (cytosol)
   Genes: g.207294.CDS.594

5. Purine-Nucleoside Phosphorylase, EC 2.4.2, 2.4.2.1
   hydrogenphosphate + N-Ribosylnicotinamide <-> proton + Nicotinamide + alpha-D-Ribose 1-phosphate  (cytosol)
   Genes: g.207294.CDS.810 or g.207294.CDS.133

6. nicotinamidase, EC 3.5.1.19
   Water + Nicotinamide -> Nicotinate + Ammonium  (cytosol)
   Genes: g.207294.CDS.151

7. NAPRTase, EC 2.4.2.11
   proton + Nicotinate + 5-Phospho-alpha-D-ribose 1-diphosphate -> Nicotinate D-ribonucleotide + Diphosphate  (cytosol)
   Genes: g.207294.CDS.675

8. Nicotinate-Nucleotide Adenylyltransferase, EC 2.7.7.1, 2.7.7.18
   ATP + proton + Nicotinate D-ribonucleotide -> Deamino-NAD+ + Diphosphate  (cytosol)
   Genes: g.207294.CDS.1226 or g.207294.CDS.1226

9. NAD synthase (nh3), EC 6.3.1.5, 6.3.5.1
   ATP + Deamino-NAD+ + Ammonium -> AMP + proton + Nicotinamide adenine dinucleotide + Diphosphate  (cytosol)
   Genes: g.207294.CDS.621

10. NAD Synthase (Glutamine-Hydrolysing), EC 6.3.5.1
   ATP + Deamino-NAD+ + L-glutamine + Water -> AMP + L-glutamate(1-) + proton + Nicotinamide adenine dinucleotide + Diphosphate  (cytosol)
   Genes: g.207294.CDS.621

11. Nicotinate-nucleotide dimethylbenzimidazole phosphoribosyltransferase, EC 2.4.2.21
   5,6-Dimethylbenzimidazole + Nicotinate D-ribonucleotide -> N1-(5-Phospho-alpha-D-ribosyl)-5,6-dimethylbenzimidazole + proton + Nicotinate  (cytosol)
   Genes: unknown gene

12. nucleotide phosphatase, EC 2.4.2.1
   proton + Nicotinate + alpha-D-Ribose 1-phosphate <-> Nicotinate D-ribonucleoside + hydrogenphosphate  (cytosol)
   Genes: g.207294.CDS.810 or g.207294.CDS.133

13. Nicotinate D-Ribonucleotide Phosphohydrolase, EC 3.1.3.-, 3.1.3.5
   Water + Nicotinate D-ribonucleotide -> Nicotinate D-ribonucleoside + hydrogenphosphate  (cytosol)
   Genes: g.207294.CDS.560

14. quinolinate synthase, EC 2.5.1.72
   Dihydroxyacetone phosphate + Iminoaspartate -> 2 Water + hydrogenphosphate + quinolinate(2-)  (cytosol)
   Genes: g.207294.CDS.1324

15. Nicotinate-Nucleotide Diphosphorylase (Carboxylating), EC 2.4.2.19
   2 proton + 5-Phospho-alpha-D-ribose 1-diphosphate + quinolinate(2-) -> carbon dioxide + Nicotinate D-ribonucleotide + Diphosphate  (cytosol)
   Genes: g.207294.CDS.1531 or g.207294.CDS.1775

Subsystem: NAD metabolism